# Valine, leucine and isoleucine biosynthesis - Enterobacter cloacae subsp. cloacae ATCC 13047
KEGG pathway enc00290
Organism: Enterobacter cloacae subsp. cloacae ATCC 13047 (Prokaryotes > Bacteria > Enterobacteria > Enterobacter)
Derived from the reference map by orthology, which does not show that the pathway is active here.
Class: Metabolism > Amino acid metabolism

Valine/isoleucine biosynthesis, pyruvate => valine / 2-oxobutanoate => isoleucine (module M00019, complete in this genome):
Step 1: Pyruvate => (S)-2-Acetolactate. (S)-2-Acetolactate + CO2 <=> 2 Pyruvate (R00226, EC 2.2.1.6). Catalysed by acetolactate synthase I/II/III large subunit: ECL_00034, ECL_00874, ECL_03126, ECL_04252, ECL_05014; acetolactate synthase I/III small subunit: ECL_00035, ECL_00875; acetolactate synthase II small subunit: ECL_05013.
Step 2: (S)-2-Acetolactate <=> 3-Hydroxy-3-methyl-2-oxobutanoic acid (R05071, EC 1.1.1.86). Catalysed by ketol-acid reductoisomerase: ECL_05008.
Step 3: 3-Hydroxy-3-methyl-2-oxobutanoic acid <=> (R)-2,3-Dihydroxy-3-methylbutanoate. (R)-2,3-Dihydroxy-3-methylbutanoate + NADP+ <=> 3-Hydroxy-3-methyl-2-oxobutanoic acid + NADPH + H+ (R04440, EC 1.1.1.86). Catalysed by ketol-acid reductoisomerase: ECL_05008.
  Alternative to steps 2-3: (S)-2-Acetolactate => (R)-2,3-Dihydroxy-3-methylbutanoate. (R)-2,3-Dihydroxy-3-methylbutanoate + NADP+ <=> (S)-2-Acetolactate + NADPH + H+ (R04439, EC 1.1.1.86). Catalysed by ketol-acid reductoisomerase: ECL_05008.
Step 4: (R)-2,3-Dihydroxy-3-methylbutanoate => 3-Methyl-2-oxobutanoic acid. (R)-2,3-Dihydroxy-3-methylbutanoate <=> 3-Methyl-2-oxobutanoic acid + H2O (R04441, EC 4.2.1.9). Catalysed by dihydroxy-acid dehydratase: ECL_05011.
Step 5: 3-Methyl-2-oxobutanoic acid => L-Valine. L-Valine + 2-Oxoglutarate <=> 3-Methyl-2-oxobutanoic acid + L-Glutamate (R01214, EC 2.6.1.42). Catalysed by branched-chain amino acid aminotransferase: ECL_05012.
Step 6: New starting compound: 2-Oxobutanoate => (S)-2-Aceto-2-hydroxybutanoate. Pyruvate + 2-Oxobutanoate <=> (S)-2-Aceto-2-hydroxybutanoate + CO2 (R08648, EC 2.2.1.6). Catalysed by acetolactate synthase I/II/III large subunit: ECL_00034, ECL_00874, ECL_03126, ECL_04252, ECL_05014; acetolactate synthase I/III small subunit: ECL_00035, ECL_00875; acetolactate synthase II small subunit: ECL_05013.
Step 7: (S)-2-Aceto-2-hydroxybutanoate <=> (R)-3-Hydroxy-3-methyl-2-oxopentanoate (R05069, EC 1.1.1.86). Catalysed by ketol-acid reductoisomerase: ECL_05008.
Step 8: (R)-3-Hydroxy-3-methyl-2-oxopentanoate <=> (R)-2,3-Dihydroxy-3-methylpentanoate. (R)-2,3-Dihydroxy-3-methylpentanoate + NADP+ <=> (R)-3-Hydroxy-3-methyl-2-oxopentanoate + NADPH + H+ (R05068, EC 1.1.1.86). Catalysed by ketol-acid reductoisomerase: ECL_05008.
Step 9: (R)-2,3-Dihydroxy-3-methylpentanoate => (S)-3-Methyl-2-oxopentanoic acid. (R)-2,3-Dihydroxy-3-methylpentanoate <=> (S)-3-Methyl-2-oxopentanoic acid + H2O (R05070, EC 4.2.1.9). Catalysed by dihydroxy-acid dehydratase: ECL_05011.
Step 10: (S)-3-Methyl-2-oxopentanoic acid => L-Isoleucine. L-Isoleucine + 2-Oxoglutarate <=> (S)-3-Methyl-2-oxopentanoic acid + L-Glutamate (R02199, EC 2.6.1.42). Catalysed by branched-chain amino acid aminotransferase: ECL_05012.

Leucine biosynthesis, 2-oxoisovalerate => 2-oxoisocaproate (module M00432, complete in this genome):
Step 1: 3-Methyl-2-oxobutanoic acid + Acetyl-CoA => alpha-Isopropylmalate. alpha-Isopropylmalate + CoA <=> Acetyl-CoA + 3-Methyl-2-oxobutanoic acid + H2O (R01213, EC 2.3.3.13). Catalysed by 2-isopropylmalate synthase: ECL_00872, ECL_04024.
Step 2: alpha-Isopropylmalate <=> (2R,3S)-3-Isopropylmalate. alpha-Isopropylmalate <=> 2-Isopropylmaleate + H2O (R03968, EC 4.2.1.33). Catalysed by 3-isopropylmalate/(R)-2-methylmalate dehydratase large subunit: ECL_00870, ECL_03970; 3-isopropylmalate/(R)-2-methylmalate dehydratase small subunit: ECL_00869, ECL_03969. Then: (2R,3S)-3-Isopropylmalate <=> 2-Isopropylmaleate + H2O (R04001, EC 4.2.1.33). Catalysed by 3-isopropylmalate/(R)-2-methylmalate dehydratase large subunit: ECL_00870, ECL_03970; 3-isopropylmalate/(R)-2-methylmalate dehydratase small subunit: ECL_00869, ECL_03969.
Step 3: (2R,3S)-3-Isopropylmalate => 4-Methyl-2-oxopentanoate. (2R,3S)-3-Isopropylmalate + NAD+ <=> (2S)-2-Isopropyl-3-oxosuccinate + NADH + H+ (R04426, EC 1.1.1.85). Catalysed by 3-isopropylmalate dehydrogenase: ECL_00871. Then: 4-Methyl-2-oxopentanoate + CO2 <=> (2S)-2-Isopropyl-3-oxosuccinate (R01652). Non-enzymatic.

Isoleucine biosynthesis, pyruvate => 2-oxobutanoate (module M00535, partly present):
Step 1: Pyruvate => (R)-2-Methylmalate. Reaction R07399. No gene is listed for this step.
Step 2: (R)-2-Methylmalate => 2-Methylmaleate. (R)-2-Methylmalate <=> 2-Methylmaleate + H2O (R03896, EC 4.2.1.35). Catalysed by 3-isopropylmalate/(R)-2-methylmalate dehydratase large subunit: ECL_00870, ECL_03970; 3-isopropylmalate/(R)-2-methylmalate dehydratase small subunit: ECL_00869, ECL_03969.
Step 3: 2-Methylmaleate => D-erythro-3-Methylmalate. 2-Methylmaleate + H2O <=> D-erythro-3-Methylmalate (R03898, EC 4.2.1.35). Catalysed by 3-isopropylmalate/(R)-2-methylmalate dehydratase large subunit: ECL_00870, ECL_03970; 3-isopropylmalate/(R)-2-methylmalate dehydratase small subunit: ECL_00869, ECL_03969.
Step 4: D-erythro-3-Methylmalate => 2-Oxobutanoate. 2-Oxobutanoate + CO2 + NADH + H+ <=> D-erythro-3-Methylmalate + NAD+ (R00994, EC 1.1.1.85). Catalysed by 3-isopropylmalate dehydrogenase: ECL_00871.

Further reactions:
  L-Threonine => 2-Oxobutanoate. L-Threonine <=> 2-Oxobutanoate + Ammonia (R00996, EC 4.3.1.19). Catalysed by threonine dehydratase: ECL_04511, ECL_05010.
  3-Methyl-2-oxobutanoic acid <=> L-Valine. L-Valine + Pyruvate <=> 3-Methyl-2-oxobutanoic acid + L-Alanine (R01215, EC 2.6.1.66). Catalysed by valine--pyruvate aminotransferase: ECL_00194; alanine-synthesizing transaminase: ECL_03634.
  L-Leucine <=> 4-Methyl-2-oxopentanoate. L-Leucine + 2-Oxoglutarate <=> 4-Methyl-2-oxopentanoate + L-Glutamate (R01090, EC 2.6.1.42). Catalysed by branched-chain amino acid aminotransferase: ECL_05012.

Compounds on the reference map, across all species:
Pyruvate; Acetyl-CoA; 2-Oxobutanoate; L-Leucine; 3-Methyl-2-oxobutanoic acid; L-Valine; L-Threonine; 4-Methyl-2-oxopentanoate; L-Isoleucine; (S)-3-Methyl-2-oxopentanoic acid; 2-Methylmaleate; alpha-Isopropylmalate; (R)-2-Methylmalate; 2-Isopropylmaleate; 3-Hydroxy-3-methyl-2-oxobutanoic acid; (2S)-2-Isopropyl-3-oxosuccinate; (R)-2,3-Dihydroxy-3-methylbutanoate; (2R,3S)-3-Isopropylmalate; (S)-2-Aceto-2-hydroxybutanoate; (R)-2,3-Dihydroxy-3-methylpentanoate; (S)-2-Acetolactate; D-erythro-3-Methylmalate; (R)-3-Hydroxy-3-methyl-2-oxopentanoate

Modules complete in this genome:
  Valine/isoleucine biosynthesis, pyruvate => valine / 2-oxobutanoate => isoleucine (M00019)
  Isoleucine biosynthesis, threonine => 2-oxobutanoate => isoleucine (M00570)
  Leucine biosynthesis, 2-oxoisovalerate => 2-oxoisocaproate (M00432)

Related pathways:
  Glycine, serine and threonine metabolism; Valine, leucine and isoleucine degradation; Pyruvate metabolism
